Leptospira interrogans serovar Lai str. 56601 SEED model (ModelSEED/ProjectNotebooks): Isoprenoid Biosynthesis
Organism: Leptospira interrogans serovar Lai str. 56601
3 reactions and 2 genes.

- NADH + H+ + 2-C-methyl-D-erythritol2-4-cyclodiphosphate → H2O + NAD + 1-Hydroxy-2-methyl-2-butenyl 4-diphosphate in the cytosol. MECDPDH, encoded by peg.3159.
- NADH + H+ + 1-Hydroxy-2-methyl-2-butenyl 4-diphosphate → H2O + NAD + Isopentenyldiphosphate in the cytosol. 1-hydroxy-2-methyl-2-(E)-butenyl 4-diphosphate reductase (ipdp) (EC 1.17.1.2), encoded by peg.2420.
- NADH + H+ + 1-Hydroxy-2-methyl-2-butenyl 4-diphosphate → H2O + NAD + DMAPP in the cytosol. 1-hydroxy-2-methyl-2-(E)-butenyl 4-diphosphate reductase (dmpp) (EC 1.17.1.2), encoded by peg.2420.

Genes: peg.2420, peg.3159